One subsystem of Lactobacillus reuteri strain 111v (Tjmoutinho/Lactobacillus), a genome-scale metabolic model of Limosilactobacillus reuteri: 3 reactions and 3 genes.
The model file names no subsystems; reactions are grouped by the subsystem or pathway that their identifiers have in BiGG, VMH, KEGG or MetaCyc, so a group may be only a fragment of its pathway.

1. 6-Amino-2-oxohexanoate cyclation
   2-Oxo-6-aminocaproate → H2O + H+ + delta1-Piperideine-2-carboxylate  (cytosol)

2. D-2,6-Diaminohexanoic acid 5,6-aminomutase, EC 5.4.3.4
   D-Lysine ⇌ 2,5-Diaminohexanoate  (cytosol)
   Genes: 1598_._329_._peg_._203

3. N2-(D-1-carboxylethyl)-L-lysine:NADP+ oxidoreductase (L-lysine-forming), EC 1.5.1.16
   H2O + NADP + Lysopine ⇌ NADPH + Pyruvate + L-Lysine + H+  (cytosol)
   Genes: 1598_._329_._peg_._16 or 1598_._329_._peg_._763

Genes: 1598_._329_._peg_._203, 1598_._329_._peg_._16, 1598_._329_._peg_._763

Subsystem: Lysine degradation